A KEGG organism pathway
Organism: Serratia sp. FS14 (Prokaryotes > Bacteria > Enterobacteria > Serratia)
The steps and any description are KEGG's general ones. This genome's genes are matched to them by orthology.

## Reaction sequence 1
1. Phenylacetic acid => Phenylacetyl-CoA. ATP + Phenylacetic acid + CoA <=> AMP + Diphosphate + Phenylacetyl-CoA (R02539, EC 6.2.1.30). Catalysed by phenylacetate-CoA ligase: L085_13110.
2. Phenylacetyl-CoA => 2-(1,2-Epoxy-1,2-dihydrophenyl)acetyl-CoA. Phenylacetyl-CoA + Oxygen + NADPH + H+ <=> 2-(1,2-Epoxy-1,2-dihydrophenyl)acetyl-CoA + H2O + NADP+ (R09838, EC 1.14.13.149). Catalysed by ring-1,2-phenylacetyl-CoA epoxidase subunit PaaA: paaA (L085_13160); ring-1,2-phenylacetyl-CoA epoxidase subunit PaaB: paaB (L085_13155); ring-1,2-phenylacetyl-CoA epoxidase subunit PaaC: L085_13150; ring-1,2-phenylacetyl-CoA epoxidase subunit PaaD: L085_13145; ring-1,2-phenylacetyl-CoA epoxidase subunit PaaE: L085_13140.
3. 2-(1,2-Epoxy-1,2-dihydrophenyl)acetyl-CoA <=> 2-Oxepin-2(3H)-ylideneacetyl-CoA (R09837, EC 5.3.3.18). Catalysed by 2-(1,2-epoxy-1,2-dihydrophenyl)acetyl-CoA isomerase: L085_13130.
4. 2-Oxepin-2(3H)-ylideneacetyl-CoA => 3-Oxo-5,6-dehydrosuberyl-CoA semialdehyde. 2-Oxepin-2(3H)-ylideneacetyl-CoA + H2O <=> 3-Oxo-5,6-dehydrosuberyl-CoA semialdehyde (R09836, EC 3.3.2.12). Catalysed by oxepin-CoA hydrolase / 3-oxo-5,6-dehydrosuberyl-CoA semialdehyde dehydrogenase: L085_13165.
5. 3-Oxo-5,6-dehydrosuberyl-CoA semialdehyde => 3-Oxo-5,6-dehydrosuberyl-CoA. 3-Oxo-5,6-dehydrosuberyl-CoA semialdehyde + NADP+ + H2O <=> 3-Oxo-5,6-dehydrosuberyl-CoA + NADPH + H+ (R09820, EC 1.2.1.91). Catalysed by oxepin-CoA hydrolase / 3-oxo-5,6-dehydrosuberyl-CoA semialdehyde dehydrogenase: L085_13165.
6. 3-Oxo-5,6-dehydrosuberyl-CoA => 5-Carboxy-2-pentenoyl-CoA. 3-Oxo-5,6-dehydrosuberyl-CoA + CoA <=> 5-Carboxy-2-pentenoyl-CoA + Acetyl-CoA (R09839, EC 2.3.1.223). Catalysed by 3-oxo-5,6-didehydrosuberyl-CoA/3-oxoadipyl-CoA thiolase: L085_13115; 2-(1,2-epoxy-1,2-dihydrophenyl)acetyl-CoA isomerase: L085_13130.
7. 5-Carboxy-2-pentenoyl-CoA => (3S)-3-Hydroxyadipyl-CoA. 5-Carboxy-2-pentenoyl-CoA + H2O <=> (3S)-3-Hydroxyadipyl-CoA (R06942, EC 4.2.1.17). Catalysed by enoyl-CoA hydratase: L085_13135.
8. (3S)-3-Hydroxyadipyl-CoA => 3-Oxoadipyl-CoA. (3S)-3-Hydroxyadipyl-CoA + NAD+ <=> 3-Oxoadipyl-CoA + NADH + H+ (R06941, EC 1.1.1.157). Catalysed by 3-hydroxybutyryl-CoA dehydrogenase: L085_01400, L085_13125, L085_19570.
9. 3-Oxoadipyl-CoA => Succinyl-CoA. Succinyl-CoA + Acetyl-CoA <=> CoA + 3-Oxoadipyl-CoA (R00829, EC 2.3.1.174). Catalysed by 3-oxo-5,6-didehydrosuberyl-CoA/3-oxoadipyl-CoA thiolase: L085_13115.

## Further reactions
* trans-Cinnamate => cis-3-(3-Carboxyethenyl)-3,5-cyclohexadiene-1,2-diol. trans-Cinnamate + Oxygen + NADH + H+ <=> cis-3-(3-Carboxyethenyl)-3,5-cyclohexadiene-1,2-diol + NAD+ (R06783, EC 1.14.12.19). Catalysed by 3-phenylpropionate/trans-cinnamate dioxygenase ferredoxin reductase component: L085_08140.
* Phenylpropanoate => cis-3-(Carboxy-ethyl)-3,5-cyclo-hexadiene-1,2-diol. Phenylpropanoate + Oxygen + NADH + H+ <=> cis-3-(Carboxy-ethyl)-3,5-cyclo-hexadiene-1,2-diol + NAD+ (R06782, EC 1.14.12.19). Catalysed by 3-phenylpropionate/trans-cinnamate dioxygenase ferredoxin reductase component: L085_08140.
* Phenylacetyl-CoA => Phenylacetic acid. Phenylacetyl-CoA + H2O <=> Phenylacetic acid + CoA (R09840, EC 3.1.2.-). Catalysed by acyl-CoA thioesterase: L085_13120.
* Phenylpyruvate <=> L-Phenylalanine. L-Phenylalanine + 2-Oxoglutarate <=> Phenylpyruvate + L-Glutamate (R00694, EC 2.6.1.1, 2.6.1.57, 2.6.1.9). Catalysed by aspartate aminotransferase: L085_19920; histidinol-phosphate aminotransferase: L085_20495; aromatic-amino-acid transaminase: L085_06150, L085_13090.
* D-Phenylalanine => Phenylpyruvate. D-Phenylalanine + H2O + Quinone <=> Phenylpyruvate + Ammonia + Hydroquinone (R01374, EC 1.4.5.1). Catalysed by D-amino-acid dehydrogenase: L085_15035.
* Phenylacetaldehyde <=> Phenylacetic acid. Phenylacetaldehyde + NAD+ + H2O <=> Phenylacetic acid + NADH + H+ (R02536, EC 1.2.1.39). Catalysed by phenylacetaldehyde dehydrogenase: L085_23850.
* L-Phenylalanine => N-Acetyl-L-phenylalanine. Acetyl-CoA + L-Phenylalanine <=> CoA + N-Acetyl-L-phenylalanine (R00693, EC 2.3.1.53). Catalysed by L-phenylalanine/L-methionine N-acetyltransferase: L085_03290.
* L-Phenylalanine => 2-Phenylacetamide. L-Phenylalanine + Oxygen <=> 2-Phenylacetamide + CO2 (R00698, EC 1.11.1.21). Catalysed by catalase-peroxidase: L085_12430.
* Phenylethyl alcohol <=> Phenylacetaldehyde. Phenylethyl alcohol + NAD+ <=> Phenylacetaldehyde + NADH + H+ (R02611, EC 1.1.1.90). Catalysed by aryl-alcohol dehydrogenase: L085_16840.

This pathway is Phenylalanine metabolism - Serratia sp. FS14.
KEGG pathway serf00360
Class: Metabolism > Amino acid metabolism

## Modules complete in this genome
* Phenylacetate degradation, phenylaxetate => acetyl-CoA/succinyl-CoA (M00878)
